Phenylalanine, tyrosine and tryptophan biosynthesis in Mycoplasmoides pneumoniae M129
Subsystem of KBase model GCF_000027345.1, a genome-scale metabolic model of Mycoplasmoides pneumoniae M129. It holds 4 reactions.
The model file names no subsystems; reactions are grouped by the subsystem or pathway that their identifiers have in BiGG, VMH, KEGG or MetaCyc, so a group may be only a fragment of its pathway.

reaction | equation | compartment | EC | gene rule | PMID
Phosphoenolpyruvate:D-erythrose-4-phosphate C-(1-carboxyvinyl)transferase (phosphate hydrolysing, 2-carboxy-2-oxoethyl-forming) | H2O + Phosphoenolpyruvate + D-Erythrose4-phosphate -> Phosphate + DAHP | cytosol | 2.5.1.54, 4.1.2.15 | - | -
2-Dehydro-3-deoxy-D-arabino-heptonate 7-phosphate phosphate-lyase (cyclyzing) | DAHP -> Phosphate + 5-Dehydroquinate | cytosol | 4.2.3.4 | - | -
3-Dehydroquinate hydro-lyase | 5-Dehydroquinate -> H2O + 3-Dehydroshikimate | cytosol | 4.2.1.10 | - | -
3-Dehydroshikimate hydro-lyase | 3-Dehydroshikimate -> H2O + Protocatechuate | cytosol | 4.2.1.118 | - | -